Pyrimidine catabolism in Streptococcus anginosus 1 2 62CV
Subsystem of AGORA2 Streptococcus anginosus 1 2 62CV, a genome-scale metabolic model of Streptococcus anginosus 1 2 62CV, version 2.01. It holds 12 reactions and 8 genes.

- dCMP + H2O + H+ -> dUMP + Ammonium in the cytosol. dCMP deaminase irreversible, encoded by 742820.3.peg.432.
- dUMP + H2O -> Deoxyuridine + phosphate in the cytosol. 5-Nucleotidase (dUMP) (EC 3.1.3.5, 3.1.3.89), encoded by 742820.3.peg.434.
- (S)-dihydroorotate + NAD+ -> H+ + NADH + Orotate in the cytosol. NAD dependent dihydoorotic acid dehydrogenase, encoded by 742820.3.604_11.peg or 742820.3.605_10.peg.
- dUTP + H2O -> dUMP + H+ + Diphosphate in the cytosol. DUTP Diphosphatase (EC 3.6.1.-, 3.6.1.23, 3.6.1.9), encoded by 742820.3.peg.1677.
- H2O + UMP -> phosphate + Uridine in the cytosol. 5-Nucleotidase (UMP) (EC 3.1.3.5), encoded by 742820.3.peg.434.
- phosphate + Uridine <-> alpha-D-Ribose 1-phosphate + uracil in the cytosol. Pyrimidine-Nucleoside Phosphorylase (Uracil) (EC 2.4.2.2, 2.4.2.3), encoded by 742820.3.peg.406 or 742820.3.peg.5.
- cytosine + alpha-D-Ribose 1-phosphate <-> Cytidine + phosphate in the cytosol. pyrimidine nucleoside phosphorylase cytosine (EC 2.4.2.2), encoded by 742820.3.peg.406.
- Cytidine + H2O + H+ -> Ammonium + Uridine in the cytosol. Cytidine Deaminase (EC 3.5.4.5), encoded by 742820.3.peg.408.
- dCMP + H2O -> Deoxycytidine + phosphate in the cytosol. 5-Nucleotidase (dCMP) (EC 3.1.3.5, 3.1.3.89), encoded by 742820.3.peg.434.
- Deoxycytidine + H2O + H+ -> Deoxyuridine + Ammonium in the cytosol. Deoxycytidine Deaminase (EC 3.5.4.5), encoded by 742820.3.peg.408.
- CMP + H2O -> Cytidine + phosphate in the cytosol. 5-Nucleotidase (CMP) (EC 3.1.3.5, 3.1.3.91), encoded by 742820.3.peg.434.
- dTMP + H2O -> phosphate + Thymidine in the cytosol. 5-Nucleotidase (dTMP) (EC 3.1.3.35, 3.1.3.5, 3.1.3.89), encoded by 742820.3.peg.434.

Genes: 742820.3.peg.408, 742820.3.peg.432, 742820.3.604_11.peg, 742820.3.605_10.peg, 742820.3.peg.1677, 742820.3.peg.434, 742820.3.peg.406, 742820.3.peg.5